2702.269 (emmamglass/bacterialvaginosis_interactions): Starch and sucrose metabolism
Organism: Gardnerella vaginalis
13 reactions and 18 genes.
The model file names no subsystems; reactions are grouped by the subsystem or pathway that their identifiers have in BiGG, VMH, KEGG or MetaCyc, so a group may be only a fragment of its pathway.
Gene identifiers with a prefix, such as aarg:Aargi30884_05980, appear to be sequence matches in KEGG and can belong to other species.

reaction | equation | compartment | EC | gene rule | PMID
beta-D-Glucose 1-phosphate 1,6-phosphomutase | beta-D-Glucose 1-phosphate ⇌ beta-D-Glucose 6-phosphate | cytosol | 5.4.2.6 | aarg:Aargi30884_05980 or gvg:HMPREF0421_21248 or mbu:Mbur_1556 | -
1,4-alpha-D-Glucan:orthophosphate alpha-D-glucosyltransferase | Glucose-1-phosphate + Amylose ⇌ Starch + Phosphate | cytosol | 2.4.1.1 | gvg:HMPREF0421_21227 or thf:MA03_05655 or gvg:HMPREF0421_21288 or gvg:HMPREF0421_20150 or gvg:HMPREF0421_20237 or gvg:HMPREF0421_20239 | -
D-Glucoside glucohydrolase | D-Glucoside + H2O ⇌ ROH + D-Glucose | cytosol | 3.2.1.21 | noa:BKM31_32915 or now:GBF35_11770 | -
Cellobiose Glucohydrolase | CELB + H2O ⇌ 2 beta-D-Glucose | cytosol | 3.2.1.21 | noa:BKM31_32915 or now:GBF35_11770 | -
Isomaltose 6-alpha-D-glucanohydrolase | Brachiose + H2O ⇌ beta-D-Glucose + ALPHA-D-GLUCOSE | cytosol | 3.2.1.10 | gvg:HMPREF0421_20204 | -
1,4-beta-D-Glucan glucohydrolase | Cellohexaose + H2O ⇌ Cellopentaose + beta-D-Glucose | cytosol | 3.2.1.74 | - | -
1,4-beta-D-Glucan glucohydrolase | H2O + Cellopentaose ⇌ beta-D-Glucose + Cellotetraose | cytosol | 3.2.1.74 | - | -
maltose glucohydrolase | Maltose + H2O ⇌ 2 ALPHA-D-GLUCOSE | cytosol | 3.2.1.20 | bfr:BF1397 or ane:AN27039_2097 or aft:BBF96_01660 | -
R06088 | H2O + Sucrose ⇌ FRUCTOSE + ALPHA-D-GLUCOSE | cytosol | 3.2.1.20, 3.2.1.26, 3.2.1.48 | bfr:BF1397 or ane:AN27039_2097 or aft:BBF96_01660 | -
Maltose:phosphate 1-beta-D-glucosyltransferase | beta-D-Glucose 1-phosphate + ALPHA-D-GLUCOSE → Phosphate + Maltose | cytosol | 2.4.1.8 | cale:FDN13_04460 | -
Maltose alpha-D-glucosylmutase | Maltose ⇌ TRHL | cytosol | 5.4.99.16 | gvg:HMPREF0421_20243 | -
1,4-beta-D-Glucan glucohydrolase | H2O + Celloheptaose ⇌ Cellohexaose + ALPHA-D-GLUCOSE | cytosol | 3.2.1.74 | - | -
Hexokinase | ATP + FRUCTOSE ⇌ ADP + H+ + 6-O-phosphonato-beta-D-fructofuranose | cytosol | 2.7.1.1, 2.7.1.4 | gvh:HMPREF9231_0350 | -